Oxidative Phosphorylation in an organism or community that the file does not name
Subsystem of model1 (rafaefarrukh/BSc_Thesis), a genome-scale metabolic model of an organism or community that the file does not name. It holds 11 reactions and 15 genes.
The model file names no subsystems; reactions are grouped by the subsystem or pathway that their identifiers have in BiGG, VMH, KEGG or MetaCyc, so a group may be only a fragment of its pathway.

reaction | equation | compartment | EC | gene rule | PMID
Glucose dehydrogenase (ubiquinone-8 as acceptor) (periplasm) | D-Glucose [periplasm] + H2O [periplasm] + Ubiquinone-8 [cytosol] -> D-Gluconate [periplasm] + H+ [periplasm] + Ubiquinol-8 [cytosol] | several | - | MPDKNC_04232 | -
NADH dehydrogenase (ubiquinone-8 ) | H+ + NADH + Ubiquinone-8 -> NAD+ + Ubiquinol-8 | cytosol | - | MPDKNC_01546 or MPDKNC_01578 or MPDKNC_03615 | -
NADH dehydrogenase (demethylmenaquinone-8 & 0 protons) | 2-Demethylmenaquinone 8 + H+ + NADH -> 2-Demethylmenaquinol 8 + NAD+ | cytosol | - | MPDKNC_01546 or MPDKNC_01578 or MPDKNC_03615 | -
NADPH Quinone Reductase (Ubiquinone-8) | H+ + NADPH + Ubiquinone-8 -> NADP+ + Ubiquinol-8 | cytosol | - | MPDKNC_00407 | -
NAD transhydrogenase | NAD+ + NADPH -> NADH + NADP+ | cytosol | 1.6.1.1, 1.6.1.2, 1.6.1.3 | MPDKNC_03305 | - Closed in the default model.
Quinol monooxygenase (Ubiquinol-8) | 2 O2 + Ubiquinol-8 -> 2 H+ + 2 Superoxide anion + Ubiquinone-8 | cytosol | - | - | -
Succinate dehyrdogenase | FADH2 + Ubiquinone-8 -> FAD + Ubiquinol-8 | cytosol | - | MPDKNC_03168 | -
Thioredoxin reductase (NADPH) | H+ + NADPH + Oxidized thioredoxin -> NADP+ + Reduced thioredoxin | cytosol | 1.6.4.5, 1.8.1.9 | MPDKNC_01843 or MPDKNC_02739 or MPDKNC_03282 or MPDKNC_03305 or MPDKNC_03468 or MPDKNC_03507 or MPDKNC_03533 or MPDKNC_03730 or (MPDKNC_03305 and MPDKNC_03533) | -
Cytochrome oxidase bd (menaquinol-8: 2 protons) (periplasm) | 2 H+ [cytosol] + Menaquinol 8 [cytosol] + 0.5 O2 [cytosol] -> H2O [cytosol] + 2 H+ [periplasm] + Menaquinone 8 [cytosol] | several | - | MPDKNC_01559 | -
NADH dehydrogenase (menaquinone-8 & 0 protons) | H+ + Menaquinone 8 + NADH -> Menaquinol 8 + NAD+ | cytosol | - | MPDKNC_01546 or MPDKNC_01578 or MPDKNC_03615 | -
NADPH Quinone Reductase (Menaquinone-8) | H+ + Menaquinone 8 + NADPH -> Menaquinol 8 + NADP+ | cytosol | - | MPDKNC_03615 | -